Pseudomonas_stutzeri_A1501__SEED_model (zhaoxin1010/zhaoxin): Phenylalanine, tyrosine and tryptophan biosynthesis
Organism: Stutzerimonas stutzeri A1501
18 reactions and 19 genes.
The model file names no subsystems; reactions are grouped by the subsystem or pathway that their identifiers have in BiGG, VMH, KEGG or MetaCyc, so a group may be only a fragment of its pathway.

1. Phosphoenolpyruvate:D-erythrose-4-phosphate, EC 2.5.1.54
   D-Erythrose4-phosphate + H2O + Phosphoenolpyruvate -> DAHP + H+ + Phosphate  (cytosol_0)
   Genes: unknown gene and (fig|1111.5.peg.225 or fig|1111.5.peg.2570) and fig|1111.5.peg.936

2. 2-Dehydro-3-deoxy-D-arabino-heptonate 7-phosphate phosphate-lyase, EC 4.6.1.3
   DAHP -> H+ + 5-Dehydroquinate + Phosphate  (cytosol_0)
   Genes: fig|1111.5.peg.1845

3. 3-Dehydroquinate hydro-lyase, EC 4.2.1.10
   5-Dehydroquinate -> H2O + 3-Dehydroshikimate  (cytosol_0)
   Genes: fig|1111.5.peg.1297

4. Shikimate:NADP+ 5-oxidoreductase, EC 1.1.1.25
   NADP + Shikimate <-> H+ + 3-Dehydroshikimate + NADPH  (cytosol_0)
   Genes: fig|1111.5.peg.1018

5. L-Aspartate:2-oxoglutarate aminotransferase, EC 2.6.1.78
   Pretyrosine + Oxaloacetate <-> Prephenate + L-Aspartate  (cytosol_0)
   Genes: fig|1111.5.peg.1149 or fig|1111.5.peg.2712

6. Prephenate hydro-lyase (decarboxylating), EC 4.2.1.91
   Prephenate + H+ -> H2O + CO2 + Phenylpyruvate  (cytosol_0)
   Genes: fig|1111.5.peg.2713

7. Prephenate:NADP+ oxidoreductase(decarboxylating), EC 1.3.1.43
   Prephenate + NADP -> p-hydroxyphenylpyruvate + CO2 + NADPH  (cytosol_0)
   Genes: fig|1111.5.peg.2711

8. Prephenate:NAD+ oxidoreductase(decarboxylating), EC 1.3.1.52
   Prephenate + NAD -> p-hydroxyphenylpyruvate + CO2 + NADH  (cytosol_0)
   Genes: fig|1111.5.peg.2711

9. ATP:shikimate 3-phosphotransferase, EC 2.7.1.71
   ATP + Shikimate <-> 3-phosphoshikimate + ADP  (cytosol_0)
   Genes: fig|1111.5.peg.1844

10. Phosphoenolpyruvate:3-phosphoshikimate, EC 2.5.1.19
   3-phosphoshikimate + Phosphoenolpyruvate <-> 5-O--1-Carboxyvinyl-3-phosphoshikimate + H+ + Phosphate  (cytosol_0)
   Genes: fig|1111.5.peg.2711

11. 5-O-(1-Carboxyvinyl)-3-phosphoshikimate phosphate-lyase, EC 4.2.3.5
   5-O--1-Carboxyvinyl-3-phosphoshikimate -> H+ + Phosphate + Chorismate  (cytosol_0)
   Genes: fig|1111.5.peg.2758

12. Chorismate pyruvate-lyase (amino-accepting), EC 4.1.3.27
   NH3 + Chorismate -> H+ + Pyruvate + H2O + Anthranilate  (cytosol_0)
   Genes: fig|1111.5.peg.1936 and fig|1111.5.peg.1935

13. N-(5-Phospho-D-ribosyl)anthranilate:pyrophosphate, EC 2.4.2.18
   Anthranilate + PRPP -> N-5-phosphoribosyl-anthranilate + PPi  (cytosol_0)
   Genes: fig|1111.5.peg.1937

14. N-(5-Phospho-beta-D-ribosyl)anthranilate ketol-isomerase, EC 5.3.1.24
   N-5-phosphoribosyl-anthranilate <-> 1-(2-carboxyphenylamino)-1-deoxyribulose 5-phosphate  (cytosol_0)
   Genes: fig|1111.5.peg.539

15. 1-(2-Carboxyphenylamino)-1-deoxy-D-ribulose-5-phosphate, EC 4.1.1.48
   H+ + 1-(2-carboxyphenylamino)-1-deoxyribulose 5-phosphate -> Indoleglycerol phosphate + H2O + CO2  (cytosol_0)
   Genes: fig|1111.5.peg.1938

16. (1S,2R)-1-C-(indol-3-yl)glycerol 3-phosphate, EC 4.2.1.20
   Indoleglycerol phosphate <-> Glyceraldehyde3-phosphate + indol  (cytosol_0)
   Genes: fig|1111.5.peg.1088 and fig|1111.5.peg.1087

17. L-Serine hydro-lyase (adding indoleglycerol-phosphate), EC 4.2.1.20
   indol + L-Serine -> L-Tryptophan + H2O  (cytosol_0)
   Genes: fig|1111.5.peg.1088 and fig|1111.5.peg.1087

18. Chorismate pyruvate-lyase (amino-accepting), EC 4.1.3.27
   L-Glutamine + Chorismate -> H+ + Pyruvate + L-Glutamate + Anthranilate  (cytosol_0)
   Genes: fig|1111.5.peg.1936 and fig|1111.5.peg.1935